Pathway: Riboflavin metabolism - Escherichia coli APEC O1 (APEC)
KEGG pathway ecv00740
Organism: Escherichia coli APEC O1 (APEC) (Prokaryotes > Bacteria > Enterobacteria > Escherichia)
Projected from a reference pathway through KEGG orthologs, so not all of it need apply to this organism.
Class: Metabolism > Metabolism of cofactors and vitamins

## Riboflavin biosynthesis, plants and bacteria, GTP => riboflavin/FMN/FAD (module M00125, complete in this genome)
(1) GTP => 2,5-Diamino-6-(5-phospho-D-ribosylamino)pyrimidin-4(3H)-one. GTP + 4 H2O <=> Formate + 2,5-Diamino-6-(5-phospho-D-ribosylamino)pyrimidin-4(3H)-one + 2 Orthophosphate (R00425, EC 3.5.4.25). Catalysed by GTP cyclohydrolase II: ribA (APECO1_437).
(2) 2,5-Diamino-6-(5-phospho-D-ribosylamino)pyrimidin-4(3H)-one => 5-Amino-6-(5'-phosphoribosylamino)uracil. 2,5-Diamino-6-(5-phospho-D-ribosylamino)pyrimidin-4(3H)-one + H2O <=> 5-Amino-6-(5'-phosphoribosylamino)uracil + Ammonia (R03459, EC 3.5.4.26). Catalysed by diaminohydroxyphosphoribosylaminopyrimidine deaminase / 5-amino-6-(5-phosphoribosylamino)uracil reductase: ribD (APECO1_1596).
(3) 5-Amino-6-(5'-phosphoribosylamino)uracil => 5-Amino-6-(5'-phospho-D-ribitylamino)uracil. 5-Amino-6-(5'-phospho-D-ribitylamino)uracil + NADP+ <=> 5-Amino-6-(5'-phosphoribosylamino)uracil + NADPH + H+ (R03458, EC 1.1.1.193). Catalysed by diaminohydroxyphosphoribosylaminopyrimidine deaminase / 5-amino-6-(5-phosphoribosylamino)uracil reductase: ribD.
(4) 5-Amino-6-(5'-phospho-D-ribitylamino)uracil => 5-Amino-6-(1-D-ribitylamino)uracil. 5-Amino-6-(5'-phospho-D-ribitylamino)uracil + H2O <=> 5-Amino-6-(1-D-ribitylamino)uracil + Orthophosphate (R07280, EC 3.1.3.104). Catalysed by FMN hydrolase / 5-amino-6-(5-phospho-D-ribitylamino)uracil phosphatase: ybjI (APECO1_1249); FMN hydrolase / 5-amino-6-(5-phospho-D-ribitylamino)uracil phosphatase: yigB (APECO1_2664).
(5) New starting compound: D-Ribulose 5-phosphate => L-3,4-Dihydroxybutan-2-one 4-phosphate. D-Ribulose 5-phosphate <=> L-3,4-Dihydroxybutan-2-one 4-phosphate + Formate (R07281, EC 4.1.99.12). Catalysed by 3,4-dihydroxy 2-butanone 4-phosphate synthase: ribB (APECO1_3366).
(6) 5-Amino-6-(1-D-ribitylamino)uracil + L-3,4-Dihydroxybutan-2-one 4-phosphate => 6,7-Dimethyl-8-(D-ribityl)lumazine. 5-Amino-6-(1-D-ribitylamino)uracil + L-3,4-Dihydroxybutan-2-one 4-phosphate <=> 6,7-Dimethyl-8-(D-ribityl)lumazine + 2 H2O + Orthophosphate (R04457, EC 2.5.1.78). Catalysed by 6,7-dimethyl-8-ribityllumazine synthase: ribH (APECO1_1595).
(7) 6,7-Dimethyl-8-(D-ribityl)lumazine => Riboflavin. 2 6,7-Dimethyl-8-(D-ribityl)lumazine <=> Riboflavin + 5-Amino-6-(1-D-ribitylamino)uracil (R00066, EC 2.5.1.9). Catalysed by riboflavin synthase: ribE (APECO1_742).
(8) Riboflavin => FMN. ATP + Riboflavin <=> ADP + FMN (R00549, EC 2.7.1.26). Catalysed by riboflavin kinase / FMN adenylyltransferase: ribF (APECO1_1958).
(9) FMN => FAD. ATP + FMN <=> Diphosphate + FAD (R00161, EC 2.7.7.2). Catalysed by riboflavin kinase / FMN adenylyltransferase: ribF.

## Further reactions
  FMN => Riboflavin. FMN + H2O <=> Riboflavin + Orthophosphate (R00548, EC 3.1.3.102, 3.1.3.2). Catalysed by 4-phytase / acid phosphatase: appA (APECO1_84); acid phosphatase (class B): aphA (APECO1_2401); FMN hydrolase / 5-amino-6-(5-phospho-D-ribitylamino)uracil phosphatase: ybjI; FMN hydrolase / 5-amino-6-(5-phospho-D-ribitylamino)uracil phosphatase: yigB.
  Riboflavin => Reduced riboflavin. Reduced riboflavin + NADP+ <=> Riboflavin + NADPH + H+ (R05707, EC 1.5.1.41). Catalysed by NAD(P)H-flavin reductase: fre (APECO1_2613).
  FMN => Reduced FMN. Reduced FMN + NAD+ <=> FMN + NADH + H+ (R05705, EC 1.5.1.41). Catalysed by NAD(P)H-flavin reductase: fre.
  Dimethylallyl phosphate + Reduced FMN => Prenylated FMNH2. Dimethylallyl phosphate + Reduced FMN <=> Prenylated FMNH2 + Orthophosphate (R11225, EC 2.5.1.129). Catalysed by flavin prenyltransferase: ubiX (APECO1_4253).
  FMN => Reduced FMN. Reduced FMN + NADP+ <=> FMN + NADPH + H+ (R05706, EC 1.5.1.38). Catalysed by FMN reductase: ssuE (APECO1_49).
  Riboflavin => Reduced riboflavin. Reduced riboflavin + NAD+ <=> Riboflavin + NADH + H+ (R09750, EC 1.5.1.41). Catalysed by NAD(P)H-flavin reductase: fre.
  Dimethylallyl diphosphate => Dimethylallyl phosphate. Dimethylallyl diphosphate + H2O <=> Dimethylallyl phosphate + Orthophosphate (R12896, EC 3.6.1.-). Catalysed by ADP-ribose diphosphatase: nudF (APECO1_3379); phosphatase NudJ: APECO1_216.
  Prenol => Dimethylallyl phosphate. Prenol + ATP <=> Dimethylallyl phosphate + ADP (R12897, EC 2.7.1.-). Catalysed by hydroxyethylthiazole kinase: thiM (APECO1_4441).

## Compounds on the reference map, across all species
FAD; GTP; FMN; D-Ribulose 5-phosphate; Dimethylallyl diphosphate; Riboflavin; Ribitol; Reduced riboflavin; 5-Amino-6-(5'-phosphoribosylamino)uracil; 2,5-Diamino-6-(5-phospho-D-ribosylamino)pyrimidin-4(3H)-one; FADH2; Prenol; Lumichrome; Reduced FMN; Dimethylbenzimidazole; 6,7-Dimethyl-8-(D-ribityl)lumazine; 5-Amino-6-(5'-phospho-D-ribitylamino)uracil; 5-Amino-6-(1-D-ribitylamino)uracil; 7-Hydroxy-6-methyl-8-ribityllumazine; L-3,4-Dihydroxybutan-2-one 4-phosphate; 2-Amino-5-formylamino-6-(5-phospho-D-ribosylamino)pyrimidin-4(3H)-one; 2,5-Diamino-6-(5-phospho-D-ribitylamino)pyrimidin-4(3H)-one; Dimethylallyl phosphate; Prenylated FMNH2

## Modules complete in this genome
  Riboflavin biosynthesis, plants and bacteria, GTP => riboflavin/FMN/FAD (M00125)

## Related pathways
  Pentose phosphate pathway; Pentose and glucuronate interconversions; Purine metabolism; Porphyrin metabolism; Terpenoid backbone biosynthesis
